AGORA2 Staphylococcus aureus NN54: Fructose and mannose metabolism
Organism: Staphylococcus aureus NN54
6 reactions and 6 genes.

1. D-Fructose 1-Phosphate D-Glyceraldehyde-3-Phosphate-Lyase (FBA2), EC 4.1.2.13
   D-Fructose 1-phosphate <-> Dihydroxyacetone phosphate + D-Glyceraldehyde  (cytosol)
   Genes: NN54_RS11430
   Rhea 30854; KEGG R02568; MetaNetX MNXR99460

2. Hexokinase (D-Mannose:ATP) (HEX4), EC 2.7.1.1, 2.7.1.7
   ATP + D-Mannose -> ADP + H+ + D-Mannose 6-phosphate  (cytosol)
   Rhea 11031; KEGG R01326; MetaNetX MNXR95795

3. Mannose-6-Phosphate Isomerase (MAN6PI), EC 5.3.1.8
   D-Mannose 6-phosphate <-> D-Fructose 6-phosphate  (cytosol)
   Genes: NN54_RS09380 or NN54_RS11535
   KEGG R01819; MetaNetX MNXR101382

4. mannitol-1-phosphate 5-dehydrogenase (M1PD), EC 1.1.1.17
   D-Mannitol 1-phosphate + NAD+ <-> D-Fructose 6-phosphate + H+ + NADH  (cytosol)
   Genes: NN54_RS11595
   MetaNetX MNXR83262

5. Phosphomannomutase (PMANM), EC 5.4.2.8
   D-Mannose 1-phosphate <-> D-Mannose 6-phosphate  (cytosol)
   Genes: NN54_RS10105
   Rhea 11143; KEGG R01818; MetaNetX MNXR101729

6. Hexokinase (D-Fructose:ATP) (HEX7), EC 2.7.1.1, 2.7.1.4
   ATP + D-Fructose -> ADP + D-Fructose 6-phosphate + H+  (cytosol)
   Genes: NN54_RS06250
   KEGG R00867; MetaNetX MNXR100614

Genes: NN54_RS11430, NN54_RS06250, NN54_RS11595, NN54_RS09380, NN54_RS11535, NN54_RS10105